AGORA 1.03 Eubacterium biforme DSM 3989: Galactose metabolism
Organism: Eubacterium biforme DSM 3989
6 reactions and 8 genes.

- H2O + Lactose 6-phosphate → 6-Phospho-D-galactose + beta D-glucose in the cytosol. 6-phospho-beta-galactosidase, encoded by 518637.5.peg.1826.
- H2O + Lactose → D-Galactose + D-glucose in the cytosol. b-galactosidase (EC 3.2.1.108, 3.2.1.23), encoded by 518637.5.peg.128 and 518637.5.peg.129.
- ATP + D-Galactose → ADP + (2R,3R,4S,5R,6R)-3,4,5-trihydroxy-6-(hydroxymethyl)oxan-2-yl phosphate + H+ in the cytosol. Galactokinase, encoded by 518637.5.peg.1822.
- (2R,3R,4S,5R,6R)-3,4,5-trihydroxy-6-(hydroxymethyl)oxan-2-yl phosphate + H+ + UTP ⇌ Diphosphate + UDP-D-galactose(2-) in the cytosol. Galactose-1-Phosphate Uridylyltransferase (EC 2.7.7.10, 2.7.7.64), encoded by 518637.5.peg.1824.
- UDPglucose ⇌ UDP-D-galactose(2-) in the cytosol. UDPglucose 4-Epimerase (EC 5.1.3.2), encoded by 518637.5.peg.137 or 518637.5.peg.1821 or 518637.5.peg.965.
- (2R,3R,4S,5R,6R)-3,4,5-trihydroxy-6-(hydroxymethyl)oxan-2-yl phosphate + UDPglucose ⇌ D-Glucose 1-phosphate + UDP-D-galactose(2-) in the cytosol. UDPglucose-Hexose-1-Phosphate Uridylyltransferase (EC 2.7.7.12), no gene assigned.